Cardiolipin Biosynthesis CL(10:0/15:0/i-16:0/17:0) (SMP0178032)

Organism: Homo sapiens
Category: Metabolic

Summary
Cardiolipin (CL) is an important component of the inner mitochondrial membrane where it constitutes about 20% of the total lipid composition. It is essential for the optimal function of numerous enzymes that are involved in mitochondrial energy metabolism (Wikipedia). Cardiolipin biosynthesis occurs mainly in the mitochondria, but there also exists an alternative synthesis route for CDP-diacylglycerol that takes place in the endoplasmic reticulum. This second route may supplement this pathway. All membrane-localized enzymes are coloured dark green in the image. First, dihydroxyacetone phosphate (or glycerone phosphate) from glycolysis is used by the cytosolic enzyme glycerol-3-phosphate dehydrogenase [NAD(+)] to synthesize sn-glycerol 3-phosphate. Second, the mitochondrial outer membrane enzyme glycerol-3-phosphate acyltransferase esterifies an acyl-group to the sn-1 position of sn-glycerol 3-phosphate to form 1-acyl-sn-glycerol 3-phosphate (lysophosphatidic acid or LPA). Third, the enzyme 1-acyl-sn-glycerol-3-phosphate acyltransferase converts LPA into phosphatidic acid (PA or 1,2-diacyl-sn-glycerol 3-phosphate) by esterifying an acyl-group to the sn-2 position of the glycerol backbone. PA is then transferred to the inner mitochondrial membrane to continue cardiolipin synthesis. Fourth, magnesium-dependent phosphatidate cytidylyltransferase catalyzes the conversion of PA into CDP-diacylglycerol. Fifth, CDP-diacylglycerol--glycerol-3-phosphate 3-phosphatidyltransferase synthesizes phosphatidylglycerophosphate (PGP). Sixth, phosphatidylglycerophosphatase and protein-tyrosine phosphatase dephosphorylates PGP to form phosphatidylglycerol (PG). Last, cardiolipin synthase catalyzes the synthesis of cardiolipin by transferring a phosphatidyl group from a second CDP-diacylglycerol to PG. It requires a divalent metal cation cofactor.

Proteins
Glycerol-3-phosphate dehydrogenase [NAD(+)], cytoplasmic (GPD1, P21695); 1-Acyl-sn-glycerol-3-phosphate acyltransferase epsilon (AGPAT5, Q9NUQ2); Phosphatidate cytidylyltransferase 2 (CDS2, O95674); CDP-diacylglycerol--glycerol-3-phosphate 3-phosphatidyltransferase, mitochondrial (PGS1, Q32NB8); Phosphatidylglycerophosphatase and protein-tyrosine phosphatase 1 (PTPMT1, Q8WUK0); Cardiolipin synthase (CRLS1, Q9UJA2); Glycerol-3-phosphate acyltransferase

Genes in the diagram
GPAM

Metabolites
CDP-DG(10:0/15:0); Coenzyme A; Cytidine monophosphate; Cytidine triphosphate; Decanoyl-CoA; Dihydroxyacetone phosphate; Glycerol 3-phosphate; Hydrogen Ion; LysoPA(10:0/0:0); NAD; NADH; PA(10:0/15:0); Pentadecanoyl-CoA; PG(16:0/16:0); PGP(10:0/15:0); Phosphate; Pyrophosphate; Water

Reactions among these elements
1. Dihydroxyacetone phosphate + NADH => Glycerol 3-phosphate + NAD; enzyme: Glycerol-3-phosphate dehydrogenase [NAD(+)], cytoplasmic (GPD1)
2. Decanoyl-CoA + Glycerol 3-phosphate => Coenzyme A + LysoPA(10:0/0:0); enzyme: Glycerol-3-phosphate acyltransferase (GPAM), glycerol-3-phosphate acyltransferase
3. LysoPA(10:0/0:0) + Pentadecanoyl-CoA => Coenzyme A + PA(10:0/15:0); enzyme: 1-Acyl-sn-glycerol-3-phosphate acyltransferase epsilon

References
PMID 16678169, PMID 21173190, PMID 22409430, PMID 18238778, PMID 24549054, PMID 7772607, PMID 14702039, PMID 17974005